# Cardiolipin Biosynthesis CL(16:1(9Z)/22:5(7Z,10Z,13Z,16Z,19Z)/18:4(6Z,9Z,12Z,15Z)/22:5(7Z,10Z,13Z,16Z,19Z)) (SMP0288965)

Organism: Mus musculus
Category: Metabolite Pathway / Metabolic

## Summary
Cardiolipin (CL) is an important component of the inner mitochondrial membrane where it constitutes about 20% of the total lipid composition. It is essential for the optimal function of numerous enzymes that are involved in mitochondrial energy metabolism (Wikipedia). Cardiolipin biosynthesis occurs mainly in the mitochondria, but there also exists an alternative synthesis route for CDP-diacylglycerol that takes place in the endoplasmic reticulum. This second route may supplement this pathway. All membrane-localized enzymes are coloured dark green in the image. First, dihydroxyacetone phosphate (or glycerone phosphate) from glycolysis is used by the cytosolic enzyme glycerol-3-phosphate dehydrogenase [NAD(+)] to synthesize sn-glycerol 3-phosphate. Second, the mitochondrial outer membrane enzyme glycerol-3-phosphate acyltransferase esterifies an acyl-group to the sn-1 position of sn-glycerol 3-phosphate to form 1-acyl-sn-glycerol 3-phosphate (lysophosphatidic acid or LPA). Third, the enzyme 1-acyl-sn-glycerol-3-phosphate acyltransferase converts LPA into phosphatidic acid (PA or 1,2-diacyl-sn-glycerol 3-phosphate) by esterifying an acyl-group to the sn-2 position of the glycerol backbone. PA is then transferred to the inner mitochondrial membrane to continue cardiolipin synthesis. Fourth, magnesium-dependent phosphatidate cytidylyltransferase catalyzes the conversion of PA into CDP-diacylglycerol. Fifth, CDP-diacylglycerol--glycerol-3-phosphate 3-phosphatidyltransferase synthesizes phosphatidylglycerophosphate (PGP). Sixth, phosphatidylglycerophosphatase and protein-tyrosine phosphatase dephosphorylates PGP to form phosphatidylglycerol (PG). Last, cardiolipin synthase catalyzes the synthesis of cardiolipin by transferring a phosphatidyl group from a second CDP-diacylglycerol to PG. It requires a divalent metal cation cofactor.

## References
PMID 3027100, PMID 3755721, PMID 3015943, PMID 1721057, PMID 16682971, PMID 16141072